78346.0 (lanl/friendlyNets): Porphyrin and chlorophyll metabolism
Organism: Bifidobacterium ruminantium
13 reactions and 1 gene.
The model file names no subsystems; reactions are grouped by the subsystem or pathway that their identifiers have in BiGG, VMH, KEGG or MetaCyc, so a group may be only a fragment of its pathway.

- tRNA-Glu + ATP + L-Glutamate → L-Glutamyl-tRNA-Glu + PPi + AMP + H+ in the cytosol. L-Glutamate:tRNA(Glu) ligase (AMP-forming) (EC 6.1.1.17, 6.1.1.24), encoded by MBM6747549.1 or MBM6747549.1.
- 2 5-Aminolevulinate → 2 H2O + H+ + Porphobilinogen in the cytosol. 5-aminolevulinate hydro-lyase (adding 5-aminolevulinate and cyclizing; porphobilinogen-forming) (EC 4.2.1.24), no gene assigned.
- 4 Porphobilinogen + H2O → Hydroxymethylbilane + 4 NH3 in the cytosol. porphobilinogen:(4-[2-carboxyethyl]-3-[carboxymethyl]pyrrol-2-yl)methyltransferase (hydrolysing) (EC 2.5.1.61, 4.3.1.8), no gene assigned.
- Hydroxymethylbilane → UroporphyrinogenIII + H2O in the cytosol. Hydroxymethylbilane hydro-lyase(cyclizing) (EC 4.2.1.75), no gene assigned.
- 2 S-Adenosyl-L-methionine + UroporphyrinogenIII → 2 S-Adenosyl-homocysteine + H+ + Precorrin 2 in the cytosol. S-Adenosyl-L-methionine:uroporphyrin-III C-methyltransferase (EC 2.1.1.107), no gene assigned.
- Precorrin 2 + NAD → Sirohydrochlorin + NADH + 2 H+ in the cytosol. S-Adenosyl-L-methionine:uroporphyrin-III C-methyltransferase (EC 1.3.1.76), no gene assigned.
- Sirohydrochlorin + Fe2+ → 2 H+ + Siroheme in the cytosol. S-Adenosyl-L-methionine:uroporphyrin-III C-methyltransferase (EC 4.99.1.4), no gene assigned.
- ATP + H+ + Cobinamide → Triphosphate + Adenosyl cobinamide in the cytosol. ATP:cobinamide Cobeta-adenosyltransferase (EC 2.5.1.17), no gene assigned.
- Adenosyl cobinamide + ATP → Adenosyl cobinamide phosphate + ADP + H+ in the cytosol. Adenosyl cobinamide kinase (EC 2.7.1.156), no gene assigned.
- GTP + Adenosyl cobinamide phosphate → Adenosylcobinamide-GDP + PPi + H+ in the cytosol. Adenosyl cobinamide phosphate guanyltransferase (EC 2.7.7.62), no gene assigned.
- alpha-Ribazole + Adenosylcobinamide-GDP → H+ + GMP + Calomide in the cytosol. Adenosylcobalamin 5'-phosphate synthase (EC 2.7.8.26), no gene assigned.
- Nicotinate ribonucleotide + Dimethylbenzimidazole → H+ + Niacin + alpha-Ribazole 5'-phosphate in the cytosol. Nicotinate-nucleotide:dimethylbenzimidazole phospho-D-ribosyltransferase (EC 2.4.2.21), no gene assigned.
- alpha-Ribazole 5'-phosphate + H2O → alpha-Ribazole + Phosphate in the cytosol. alpha-ribazole 5-phosphate phosphatase (EC 3.1.3.73), no gene assigned.